Path2Models BMID000000140403: Folate biosynthesis
Organism: Clostridium sp. BNL1100
26 reactions and 18 genes.
The model assigns no subsystems; reactions are grouped by the KEGG pathway of their KEGG reaction, so a group may be only a fragment of its pathway. Arrows are two-way because the pipeline did not curate directions.

reaction | equation | compartment | EC | gene rule | PMID
dihydrofolate:NAD+ oxidoreductase | H(+) + NADH(2-) + folate ⇌ dihydrofolate(2-) + NAD(+) | intracellular | 1.5.1.3 | Clo1100_0991 | -
5,6,7,8-tetrahydrofolate:NAD+ oxidoreductase | H(+) + NADH(2-) + dihydrofolate(2-) ⇌ (6S)-5,6,7,8-tetrahydrofolate + NAD(+) | intracellular | 1.5.1.3 | Clo1100_0991 | -
5,6,7,8-tetrahydrofolate:NAD+ oxidoreductase | 2 H(+) + 2 NADH(2-) + folate ⇌ (6S)-5,6,7,8-tetrahydrofolate + 2 NAD(+) | intracellular | 1.5.1.3 | Clo1100_0991 | -
5,6,7,8-tetrahydrofolate:NADP+ oxidoreductase | H(+) + dihydrofolate(2-) + NADPH ⇌ NADP(+) + (6S)-5,6,7,8-tetrahydrofolate | intracellular | 1.5.1.3 | Clo1100_0991 or MetaCyc_GJVM_989_MONOMER or MetaCyc_GJVM_3178_MONOMER | -
dihydrofolate:NADP+ oxidoreductase | H(+) + NADPH + folate ⇌ dihydrofolate(2-) + NADP(+) | intracellular | 1.5.1.3 | Clo1100_0991 | -
7,8-dihydropteroate:L-glutamate ligase (ADP-forming) | H(+) + dihydrofolate(2-) + ADP + phosphate ⇌ ATP + L-glutamate + 7,8-dihydropteroate | intracellular | 6.3.2.12, 6.3.2.17 | Clo1100_1222 or MetaCyc_GJVM_1220_MONOMER | -
2-amino-4-hydroxy-6-hydroxymethyl-7,8-dihydropteridine-diphosphate:4-aminobenzoate 2-amino-4-hydroxydihydropteridine-6-methenyltransferase | 2-Amino-4-hydroxy-6-hydroxymethyl-7,8-dihydropteridine diphosphate + 4-aminobenzoate ⇌ diphosphate(3-) + 7,8-dihydropteroate | intracellular | 2.5.1.15 | Clo1100_1013 or MetaCyc_GJVM_1011_MONOMER | -
2-amino-4-hydroxy-6-hydroxymethyl-7,8-dihydropteridine:4-aminobenzoate 2-amino-4-hydroxydihydropteridine-6-methenyltransferase | H2O + 7,8-dihydropteroate ⇌ 4-aminobenzoate + 2-amino-6-(hydroxymethyl)-7,8-dihydropteridin-4-ol | intracellular | 2.5.1.15 | Clo1100_1013 | -
ATP:2-amino-4-hydroxy-6-hydroxymethyl-7,8-dihydropteridine 6'-pyrophosphotransferase | H(+) + 2-Amino-4-hydroxy-6-hydroxymethyl-7,8-dihydropteridine diphosphate + AMP ⇌ ATP + 2-amino-6-(hydroxymethyl)-7,8-dihydropteridin-4-ol | intracellular | 2.7.6.3 | Clo1100_1015 or MetaCyc_GJVM_1013_MONOMER | -
2-amino-4-hydroxy-6-(D-erythro-1,2,3-trihydroxypropyl)-7,8-dihydropteridine glycolaldehyde-lyase | 7,8-dihydroneopterin ⇌ glycolaldehyde + 2-amino-6-(hydroxymethyl)-7,8-dihydropteridin-4-ol | intracellular | 4.1.2.25 | MetaCyc_GJVM_1012_MONOMER | -
4-amino-4-deoxychorismate pyruvate-lyase | H(+) + pyruvate + 4-aminobenzoate ⇌ 4-amino-4-deoxychorismate(1-) | intracellular | 4.1.3.38 | MetaCyc_GJVM_2130_MONOMER | -
chorismate:L-glutamine aminotransferase | chorismate(2-) + L-glutamine zwitterion ⇌ 4-amino-4-deoxychorismate(1-) + L-glutamate | intracellular | 2.6.1.85 | MetaCyc_GJVM_2464_MONOMER or MetaCyc_GJVM_3942_MONOMER | -
Tetrahydrofolyl-[Glu](n):L-glutamate gamma-ligase (ADP-forming) | Tetrahydrofolyl-[Glu](n) + ATP + L-glutamate ⇌ Tetrahydrofolyl-[Glu](n) + ADP + phosphate | intracellular | 6.3.2.17 | Clo1100_1222 | -
Tetrahydrofolate:L-glutamate gamma-ligase (ADP-forming) | ATP + (6S)-5,6,7,8-tetrahydrofolate + L-glutamate ⇌ a tetrahydrofolate-glutamate + ADP + phosphate | intracellular | 6.3.2.17 | Clo1100_1222 | -
R04638 | H2O + 7,8-dihydroneopterin 3'-triphosphate(4-) ⇌ H(+) + diphosphate(3-) + 7,8-dihydroneopterin 3'-phosphate(2-) | intracellular | 3.6.1.-, 3.6.1.n4 | - | -
R04621 | phosphate + 7,8-dihydroneopterin ⇌ 7,8-dihydroneopterin 3'-phosphate(2-) + H2O | intracellular | 3.6.1.- | - | -
5,6,7,8-tetrahydrofolate:NADP+ oxidoreductase | 2 H(+) + 2 NADPH + folate ⇌ 2 NADP(+) + (6S)-5,6,7,8-tetrahydrofolate | intracellular | 1.5.1.3 | Clo1100_0991 | -
7-aminomethyl-7-carbaguanine:NADP+ oxidoreductase | 3 H(+) + 7-cyano-7-deazaguanine + 2 NADPH ⇌ 7-ammoniomethyl-7-deazaguanine + 2 NADP(+) | intracellular | 1.7.1.13 | - | -
GTP 8,9-hydrolase | H(+) + H2O + GTP ⇌ Formamidopyrimidine nucleoside triphosphate | intracellular | 3.5.4.16 | Clo1100_1011 | -
formamidopyrimidine nucleoside triphosphate amidohydrolase | H2O + Formamidopyrimidine nucleoside triphosphate ⇌ 2 H(+) + formate + triaminopyrimidine triphosphate | intracellular | 3.5.4.16 | Clo1100_1011 | -
2,5-Diaminopyrimidine nucleoside triphosphate mutase | H(+) + triaminopyrimidine triphosphate ⇌ 2,5-Diamino-6-(5'-triphosphoryl-3',4'-trihydroxy-2'-oxopentyl)- amino-4-oxopyrimidine | intracellular | 3.5.4.16 | Clo1100_1011 | -
2-Amino-4-hydroxy-6-(erythro-1,2,3-trihydroxypropyl) dihydropteridine triphosphate hydrolase | H(+) + H2O + 7,8-dihydroneopterin 3'-triphosphate(4-) ⇌ 2,5-Diamino-6-(5'-triphosphoryl-3',4'-trihydroxy-2'-oxopentyl)- amino-4-oxopyrimidine | intracellular | 3.5.4.16 | Clo1100_1011 | -
7-carboxy-7-carbaguanine:ammonia ligase (ADP-forming) | H(+) + H2O + 7-cyano-7-deazaguanine + ADP + phosphate ⇌ NH4(+) + ATP + 7-carboxy-7-deazaguanine | intracellular | 6.3.4.20 | Clo1100_1607 | -
6-carboxy-5,6,7,8-tetrahydropterin ammonia-lyase | H(+) + 6-carboxy-5,6,7,8-tetrahydropterin ⇌ NH4(+) + 7-carboxy-7-deazaguanine | intracellular | 4.3.99.3 | Clo1100_3345 | -
2-amino-4-hydroxy-6-(erythro-1,2,3-trihydroxypropyl) dihydropteridine triphosphate lyase | H(+) + triphosphate(4-) + 6-pyruvoyl-5,6,7,8-tetrahydropterin ⇌ H(+) + 7,8-dihydroneopterin 3'-triphosphate(4-) | intracellular | 4.2.3.12 | Clo1100_3346 or MetaCyc_GJVM_3344_MONOMER | -
7,8-dihydroneopterin 3'-triphosphate acetaldehyde-lyase (6-carboxy-5,6,7,8-tetrahydropterin and triphosphate-forming) | H(+) + H2O + 7,8-dihydroneopterin 3'-triphosphate(4-) ⇌ 2 H(+) + 6-carboxy-5,6,7,8-tetrahydropterin + triphosphate(4-) + acetaldehyde | intracellular | 4.1.2.50 | Clo1100_3346 | -

Genes: Clo1100_0991, MetaCyc_GJVM_989_MONOMER, MetaCyc_GJVM_3178_MONOMER, Clo1100_1222, MetaCyc_GJVM_1220_MONOMER, Clo1100_1013, MetaCyc_GJVM_1011_MONOMER, Clo1100_1015, MetaCyc_GJVM_1013_MONOMER, Clo1100_1011, Clo1100_3346, MetaCyc_GJVM_3344_MONOMER, Clo1100_3345, Clo1100_1607, MetaCyc_GJVM_1012_MONOMER, MetaCyc_GJVM_2130_MONOMER, MetaCyc_GJVM_2464_MONOMER, MetaCyc_GJVM_3942_MONOMER